Fatty acid elongation in Limosilactobacillus fermentum
Subsystem of Lactobacillus fermentum strain UCO-979C (Tjmoutinho/Lactobacillus), a genome-scale metabolic model of Limosilactobacillus fermentum. It holds 14 reactions and 3 genes.
The model file names no subsystems; reactions are grouped by the subsystem or pathway that their identifiers have in BiGG, VMH, KEGG or MetaCyc, so a group may be only a fragment of its pathway.

reaction | equation | compartment | EC | gene rule | PMID
(S)-3-Hydroxyhexadecanoyl-CoA:NAD+ oxidoreductase | NAD + (S)-3-Hydroxyhexadecanoyl-CoA <-> NADH + H+ + 3-Oxopalmitoyl-CoA | cytosol | 1.1.1.211, 1.1.1.35 | 1613__SBML_DOT#SBML_DOT__peg_._1062 or 1613__SBML_DOT#SBML_DOT__peg_._1062 | -
myristoyl-CoA:acetylCoA C-myristoyltransferase | Acetyl-CoA + Myristoyl-CoA <-> CoA + 3-Oxopalmitoyl-CoA | cytosol | 2.3.1.155, 2.3.1.16 | 1613__SBML_DOT#SBML_DOT__peg_._1284 | -
Hexanoyl-CoA:acetyl-CoA C-acyltransferase | Acetyl-CoA + Hexanoyl-CoA <-> CoA + 3-Oxooctanoyl-CoA | cytosol | 2.3.1.16 | 1613__SBML_DOT#SBML_DOT__peg_._1284 | -
(S)-Hydroxyoctanoyl-CoA:NAD+ oxidoreductase | NAD + (S)-Hydroxyoctanoyl-CoA <-> NADH + H+ + 3-Oxooctanoyl-CoA | cytosol | 1.1.1.211, 1.1.1.35 | 1613__SBML_DOT#SBML_DOT__peg_._1062 or 1613__SBML_DOT#SBML_DOT__peg_._1062 | -
(S)-3-Hydroxytetradecanoyl-CoA:NAD+ oxidoreductase | NAD + (S)-3-Hydroxytetradecanoyl-CoA <-> NADH + H+ + 3-Oxotetradecanoyl-CoA | cytosol | 1.1.1.211, 1.1.1.35 | 1613__SBML_DOT#SBML_DOT__peg_._1062 or 1613__SBML_DOT#SBML_DOT__peg_._1062 | -
Lauroyl-CoA:acetyl-CoA C-acyltransferase | Acetyl-CoA + Lauroyl-CoA <-> CoA + 3-Oxotetradecanoyl-CoA | cytosol | 2.3.1.16 | 1613__SBML_DOT#SBML_DOT__peg_._1284 | -
(S)-Hydroxydecanoyl-CoA:NAD+ oxidoreductase | NAD + (S)-Hydroxydecanoyl-CoA <-> NADH + H+ + 3-Oxodecanoyl-CoA | cytosol | 1.1.1.211, 1.1.1.35 | 1613__SBML_DOT#SBML_DOT__peg_._1062 or 1613__SBML_DOT#SBML_DOT__peg_._1062 | -
Octanoyl-CoA:acetyl-CoA C-acyltransferase | Acetyl-CoA + Octanoyl-CoA <-> CoA + 3-Oxodecanoyl-CoA | cytosol | 2.3.1.16 | 1613__SBML_DOT#SBML_DOT__peg_._1284 | -
Decanoyl-CoA:acetyl-CoA C-acyltransferase | Acetyl-CoA + Decanoyl-CoA <-> CoA + 3-Oxododecanoyl-CoA | cytosol | 2.3.1.16 | 1613__SBML_DOT#SBML_DOT__peg_._1284 | -
(S)-3-Hydroxydodecanoyl-CoA:NAD+ oxidoreductase | NAD + (S)-3-Hydroxydodecanoyl-CoA <-> NADH + H+ + 3-Oxododecanoyl-CoA | cytosol | 1.1.1.211, 1.1.1.35 | 1613__SBML_DOT#SBML_DOT__peg_._1062 or 1613__SBML_DOT#SBML_DOT__peg_._1062 | -
(3S)-3-Hydroxyacyl-CoA:NAD+ oxidoreductase | NAD + (S)-3-Hydroxyacyl-CoA <-> NADH + H+ + 3-Oxoacyl-CoA | cytosol | 1.1.1.-, 1.1.1.211, 1.1.1.35 | 1613__SBML_DOT#SBML_DOT__peg_._1062 | -
(S)-Hydroxyhexanoyl-CoA:NAD+ oxidoreductase | NAD + (S)-Hydroxyhexanoyl-CoA <-> NADH + H+ + 3-Oxohexanoyl-CoA | cytosol | 1.1.1.211, 1.1.1.35 | 1613__SBML_DOT#SBML_DOT__peg_._1062 or 1613__SBML_DOT#SBML_DOT__peg_._1062 | -
butanoyl-CoA:acetyl-CoA C-butanoyltransferase | Acetyl-CoA + Butyryl-CoA <-> CoA + 3-Oxohexanoyl-CoA | cytosol | 2.3.1.16, 2.3.1.9 | 1613__SBML_DOT#SBML_DOT__peg_._1284 or 1613__SBML_DOT#SBML_DOT__peg_._1284 | -
Palmitoyl-CoA hydrolase | H2O + Palmitoyl-CoA <-> CoA + H+ + Palmitate | cytosol | 3.1.2.2, 3.1.2.22 | 1613__SBML_DOT#SBML_DOT__peg_._801 | -

Genes: 1613__SBML_DOT#SBML_DOT__peg_._1062, 1613__SBML_DOT#SBML_DOT__peg_._1284, 1613__SBML_DOT#SBML_DOT__peg_._801